One subsystem of 1538295.0 (lanl/friendlyNets), a genome-scale metabolic model of Aquabacterium sp. NJ1: 5 reactions and 5 genes.
The model file names no subsystems; reactions are grouped by the subsystem or pathway that their identifiers have in BiGG, VMH, KEGG or MetaCyc, so a group may be only a fragment of its pathway.

- Glucose-1-phosphate + TTP → PPi + dTDPglucose in the cytosol. dTTP:alpha-D-glucose-1-phosphate thymidylyltransferase (EC 2.7.7.24), encoded by KGM40961.1.
- dTDPglucose → H2O + dTDP-4-oxo-6-deoxy-D-glucose in the cytosol. dTDPglucose 4,6-hydro-lyase (EC 4.2.1.46), encoded by KGM40959.1.
- dTDP-4-oxo-6-deoxy-D-glucose ⇌ dTDP-4-oxo-L-rhamnose in the cytosol. dTDP-4-dehydro-6-deoxy-D-glucose 3,5-epimerase (EC 5.1.3.13), encoded by KGM40962.1.
- dTDP-rhamnose + NADP ⇌ NADPH + H+ + dTDP-4-oxo-L-rhamnose in the cytosol. dTDP-6-deoxy-L-mannose:NADP+ 4-oxidoreductase (EC 1.1.1.133), encoded by KGM40960.1.
- ATP + D-Glucose → ADP + H+ + D-glucose-6-phosphate in the cytosol. ATP:D-glucose 6-phosphotransferase (EC 2.7.1.1, 2.7.1.2), encoded by KGM41449.1.

Genes: KGM40962.1, KGM40959.1, KGM40961.1, KGM41449.1, KGM40960.1

Subsystem: Streptomycin biosynthesis